Path2Models BMID000000140931: Novobiocin biosynthesis
Organism: Elusimicrobium minutum (strain Pei191)
1 reaction and 2 genes.
The model assigns no subsystems; reactions are grouped by the KEGG pathway of their KEGG reaction, so a group may be only a fragment of its pathway. Arrows are two-way because the pipeline did not curate directions.

- 2-oxoglutarate + L-tyrosine zwitterion ⇌ 3-(4-hydroxyphenyl)pyruvate + L-glutamate in the intracellular. L-tyrosine:2-oxoglutarate aminotransferase (EC 2.6.1.1, 2.6.1.5, 2.6.1.57, 2.6.1.9), encoded by Emin_0749 or Emin_0712.

Genes: Emin_0749, Emin_0712